Androgen metabolism in Homo sapiens
Subsystem of blankName (saracardoso/Metabolic_Models), a genome-scale metabolic model of Homo sapiens. It holds 29 reactions and 23 genes.

1. MAR01945, EC 1.14.99.9
   H+ + NADPH + O2 + pregnenolone => 17alpha-hydroxypregnenolone + H2O + NADP+  (endoplasmic reticulum)
   Genes: CYP17A1

2. MAR01960, EC 1.14.99.-
   17alpha-hydroxypregnenolone + NADPH + O2 <=> acetate + dehydroepiandrosterone + H2O + NADP+  (endoplasmic reticulum)
   Genes: CYP17A1 or BCO2
   Evidence: PMID 7578007, 10049998, 7578007, 10049998

3. MAR01968, EC 1.1.1.145
   dehydroepiandrosterone + NAD+ => 5-androstene-3,17-dione + H+ + NADH  (endoplasmic reticulum)
   Genes: HSD3B1 or HSD3B2
   KEGG R09957 Closed in the default model.

4. MAR01971, EC 5.3.3.1
   5-androstene-3,17-dione + H+ + NAD+ => 4-androstene-3,17-dione + NADH  (endoplasmic reticulum)
   Genes: HSD3B1 or HSD3B2
   Evidence: PMID 2243100, 9536209 Closed in the default model.

5. MAR01974, EC 1.1.1.62, 1.1.1.64
   4-androstene-3,17-dione + H+ + NADPH => NADP+ + testosterone  (endoplasmic reticulum)
   Genes: HSD17B6 or HSD17B2 or HSD17B1 or HSD17B3 or HSD17B7 or HSD17B12 or AKR1C3 or HSD17B11 or HSD17B8
   Evidence: PMID 10049998
   KEGG R01838 Closed in the default model.

6. MAR01977, EC 1.3.1.22
   H+ + NADPH + testosterone => 5-alpha-dihydrotestosterone + NADP+  (endoplasmic reticulum)
   Genes: SRD5A3 or SRD5A1 or SRD5A2
   Evidence: PMID 2339109, 1944596, 9208814, 17986282, 9536209
   KEGG R02497; MetaNetX MNXR107543 Closed in the default model.

7. MAR02015, EC 1.3.1.22
   4-androstene-3,17-dione + H+ + NADPH => 5alpha-androstane-3,17-dione + NADP+  (endoplasmic reticulum)
   Genes: SRD5A3 or SRD5A1 or SRD5A2
   KEGG R10242; MetaNetX MNXR107195 Closed in the default model.

8. MAR02017, EC 1.1.1.209, 1.1.1.213, 1.1.1.50
   5alpha-androstane-3,17-dione + H+ + NADH => androsterone + NAD+  (endoplasmic reticulum)
   Genes: AKR1C2 or AKR1C1 or AKR1C3 or AKR1C4
   KEGG R02476; MetaNetX MNXR107533 Closed in the default model.

9. MAR02019, EC 1.1.1.209, 1.1.1.213, 1.1.1.50
   5alpha-androstane-3,17-dione + H+ + NADPH => androsterone + NADP+  (endoplasmic reticulum)
   Genes: AKR1C2 or AKR1C1 or AKR1C3 or AKR1C4
   KEGG R02477; MetaNetX MNXR107534 Closed in the default model.

10. MAR02020, EC 3.1.6.2
   androsterone sulfate + H2O <=> androsterone + H+ + sulfate  (cytosol)
   Genes: STS
   Evidence: PMID 2969800

11. MAR02025, EC 3.1.6.2
   5-alpha-dihydrotestosterone + H+ + sulfate => 5alpha-dihydrotestosterone-sulfate + H2O  (cytosol)
   Genes: STS
   Evidence: PMID 11886493 Closed in the default model.

12. MAR01944, EC 1.14.99.9
   H+ + NADPH + O2 + pregnenolone => 17alpha-hydroxypregnenolone + H2O + NADP+  (cytosol)
   Genes: CYP17A1
   Evidence: PMID 10406467
   MetaNetX MNXR124741

13. MAR01958, EC 4.1.2.30
   17alpha-hydroxypregnenolone + 2 H+ + 2 NADPH + O2 => acetaldehyde + dehydroepiandrosterone + 2 H2O + 2 NADP+  (cytosol)
   Genes: CYP17A1
   Evidence: PMID 10406467, 9536209
   KEGG R08516; MetaNetX MNXR124742

14. MAR01967, EC 1.1.1.145
   dehydroepiandrosterone + NAD+ => 5-androstene-3,17-dione + H+ + NADH  (cytosol)
   Genes: HSD3B1 or HSD3B2
   KEGG R09957

15. MAR01970, EC 5.3.3.1
   5-androstene-3,17-dione + H+ + NAD+ => 4-androstene-3,17-dione + NADH  (cytosol)
   Genes: HSD3B1 or HSD3B2
   Evidence: PMID 2243100, 9536209

16. MAR01973, EC 1.1.1.62, 1.1.1.64
   4-androstene-3,17-dione + H+ + NADPH => NADP+ + testosterone  (cytosol)
   Genes: HSD17B6 or HSD17B2 or HSD17B1 or HSD17B3 or HSD17B7 or HSD17B12 or AKR1C3 or HSD17B11 or HSD17B8
   Evidence: PMID 2197970, 8547185, 8075637, 9536209, 10049998
   KEGG R01838; MetaNetX MNXR100717, MNXR107199 Closed in the default model.

17. MAR01976, EC 1.3.1.22
   H+ + NADPH + testosterone => 5-alpha-dihydrotestosterone + NADP+  (cytosol)
   Genes: SRD5A3 or SRD5A1 or SRD5A2
   Evidence: PMID 2339109, 1944596, 9208814, 17986282, 9536209
   KEGG R02497; MetaNetX MNXR107543 Closed in the default model.

18. MAR01978, EC 1.1.1.50
   5-alpha-dihydrotestosterone + H+ + NADPH <=> 5alpha-androstane-3alpha,17beta-diol + NADP+  (cytosol)
   Genes: AKR1C4
   Evidence: PMID 11134149, 10487690
   KEGG R04344; MetaNetX MNXR103791

19. MAR02014, EC 1.3.1.3, 1.3.99.6
   4-androstene-3,17-dione + H+ + NADPH <=> 5alpha-androstane-3,17-dione + NADP+  (cytosol)
   Genes: AKR1D1
   KEGG R10242; MetaNetX MNXR107196

20. MAR02016, EC 1.1.1.209, 1.1.1.213, 1.1.1.50
   5alpha-androstane-3,17-dione + H+ + NADH => androsterone + NAD+  (cytosol)
   Genes: AKR1C2 or AKR1C1 or AKR1C3 or AKR1C4
   KEGG R02476; MetaNetX MNXR107533 Closed in the default model.

21. MAR02018, EC 1.1.1.209, 1.1.1.213, 1.1.1.50
   5alpha-androstane-3,17-dione + H+ + NADPH => androsterone + NADP+  (cytosol)
   Genes: AKR1C2 or AKR1C1 or AKR1C3 or AKR1C4
   KEGG R02477; MetaNetX MNXR107534 Closed in the default model.

22. MAR01969, EC 2.8.2.4
   dehydroepiandrosterone + PAPS => dehydroepiandrosterone sulfate + H+ + PAP  (cytosol)
   Genes: SULT1E1
   Evidence: PMID 7589785, 10049998
   KEGG R03405

23. MAR01959, EC 1.14.99.-
   17alpha-hydroxypregnenolone + NADPH + O2 => acetate + dehydroepiandrosterone + H2O + NADP+  (cytosol)
   Genes: CYP17A1 or BCO2
   Evidence: PMID 7578007, 10049998, 7578007, 10049998
   MetaNetX MNXR102255

24. MAR01962, EC 2.8.2.2
   17alpha-hydroxypregnenolone + PAPS => 17alpha-hydroxypregnenolone sulfate + H+ + PAP  (cytosol)
   Genes: SULT2B1
   Evidence: PMID 1606923, 10049998

25. MAR01963, EC 3.1.6.2
   17alpha-hydroxypregnenolone sulfate + H2O => 17alpha-hydroxypregnenolone + H+ + sulfate  (cytosol)
   Genes: STS
   Evidence: PMID 1606923, 10049998 Closed in the default model.

26. MAR01982, EC 1.1.1.145
   17alpha-hydroxypregnenolone + NAD+ => H+ + NADH + pregn-5-ene-3,20-dione-17-ol  (cytosol)
   Genes: HSD3B1 or HSD3B2
   Evidence: PMID 2243100, 2770297, 1944309, 12832414
   KEGG R03327; MetaNetX MNXR123730 Closed in the default model.

27. MAR01983, EC 5.3.3.1
   pregn-5-ene-3,20-dione-17-ol => 17alpha-hydroxyprogesterone  (cytosol)
   Genes: HSD3B1 or HSD3B2
   Evidence: PMID 2243100
   MetaNetX MNXR124765 Closed in the default model.

28. MAR01952, EC 2.8.2.2
   PAPS + pregnenolone => H+ + PAP + pregnenolone sulfate  (cytosol)
   Genes: SULT2B1
   KEGG R08978

29. MAR01953, EC 3.1.6.2
   H2O + pregnenolone sulfate => H+ + pregnenolone + sulfate  (cytosol)
   Genes: STS
   Evidence: PMID 10049998, 1606923
   KEGG R08942; MetaNetX MNXR104608 Closed in the default model.